# Cardiolipin Biosynthesis CL(18:1(9Z)/18:4(6Z,9Z,12Z,15Z)/18:2(9Z,12Z)/20:4(5Z,8Z,11Z,14Z)) (SMP0215024)

Organism: Homo sapiens
Category: Metabolite Pathway / Metabolic

## Reactions among these elements
1. Dihydroxyacetone phosphate + NADH => Glycerol 3-phosphate + NAD; catalysed by Glycerol-3-phosphate dehydrogenase [NAD(+)], cytoplasmic (GPD1)
2. Oleoyl-CoA + Glycerol 3-phosphate => Coenzyme A + LysoPA(18:1(9Z)/0:0); catalysed by Glycerol-3-phosphate acyltransferase (GPAM), glycerol-3-phosphate acyltransferase
3. LysoPA(18:1(9Z)/0:0) + Stearidonoyl-CoA => Coenzyme A + PA(18:1(9Z)/18:4(6Z,9Z,12Z,15Z)); catalysed by 1-Acyl-sn-glycerol-3-phosphate acyltransferase epsilon

## Proteins
Glycerol-3-phosphate dehydrogenase [NAD(+)], cytoplasmic (GPD1, P21695); 1-Acyl-sn-glycerol-3-phosphate acyltransferase epsilon (AGPAT5, Q9NUQ2); Phosphatidate cytidylyltransferase 2 (CDS2, O95674); CDP-diacylglycerol--glycerol-3-phosphate 3-phosphatidyltransferase, mitochondrial (PGS1, Q32NB8); Phosphatidylglycerophosphatase and protein-tyrosine phosphatase 1 (PTPMT1, Q8WUK0); Cardiolipin synthase (CRLS1, Q9UJA2); Glycerol-3-phosphate acyltransferase

## Genes in the diagram
GPAM

## Metabolites
CDP-DG(18:2(9Z,12Z)/20:4(5Z,8Z,11Z,14Z)); Coenzyme A; Cytidine monophosphate; Cytidine triphosphate; Dihydroxyacetone phosphate; Glycerol 3-phosphate; Hydrogen Ion; LysoPA(18:1(9Z)/0:0); NAD; NADH; Oleoyl-CoA; PA(18:1(9Z)/18:4(6Z,9Z,12Z,15Z)); PG(16:0/16:0); Phosphate; Pyrophosphate; Stearidonoyl-CoA; Water

## Summary
Cardiolipin (CL) is an important component of the inner mitochondrial membrane where it constitutes about 20% of the total lipid composition. It is essential for the optimal function of numerous enzymes that are involved in mitochondrial energy metabolism (Wikipedia). Cardiolipin biosynthesis occurs mainly in the mitochondria, but there also exists an alternative synthesis route for CDP-diacylglycerol that takes place in the endoplasmic reticulum. This second route may supplement this pathway. All membrane-localized enzymes are coloured dark green in the image. First, dihydroxyacetone phosphate (or glycerone phosphate) from glycolysis is used by the cytosolic enzyme glycerol-3-phosphate dehydrogenase [NAD(+)] to synthesize sn-glycerol 3-phosphate. Second, the mitochondrial outer membrane enzyme glycerol-3-phosphate acyltransferase esterifies an acyl-group to the sn-1 position of sn-glycerol 3-phosphate to form 1-acyl-sn-glycerol 3-phosphate (lysophosphatidic acid or LPA). Third, the enzyme 1-acyl-sn-glycerol-3-phosphate acyltransferase converts LPA into phosphatidic acid (PA or 1,2-diacyl-sn-glycerol 3-phosphate) by esterifying an acyl-group to the sn-2 position of the glycerol backbone. PA is then transferred to the inner mitochondrial membrane to continue cardiolipin synthesis. Fourth, magnesium-dependent phosphatidate cytidylyltransferase catalyzes the conversion of PA into CDP-diacylglycerol. Fifth, CDP-diacylglycerol--glycerol-3-phosphate 3-phosphatidyltransferase synthesizes phosphatidylglycerophosphate (PGP). Sixth, phosphatidylglycerophosphatase and protein-tyrosine phosphatase dephosphorylates PGP to form phosphatidylglycerol (PG). Last, cardiolipin synthase catalyzes the synthesis of cardiolipin by transferring a phosphatidyl group from a second CDP-diacylglycerol to PG. It requires a divalent metal cation cofactor.

## References
PMID 16678169, PMID 21173190, PMID 22409430, PMID 18238778, PMID 16460752, PMID 24549054, PMID 7772607, PMID 14702039, PMID 17974005